Valine, leucine and isoleucine degradation in Clostridium sp. CAG:221 (metagenomic species pangenome msp_0697)
Subsystem of Gut microbiome atlas model msp_0697, a genome-scale metabolic model of Clostridium sp. CAG:221 (metagenomic species pangenome msp_0697). It holds 7 reactions.
The model file names no subsystems; reactions are grouped by the subsystem or pathway that their identifiers have in BiGG, VMH, KEGG or MetaCyc, so a group may be only a fragment of its pathway.

1. (R)-2-Methyl-3-oxopropanoyl-CoA CoA-carbonylmutase (rxn00602), EC 5.4.99.2
   L-methylmalonyl-CoA <=> Succinyl-CoA  (cytosol)

2. L-Leucine:2-oxoglutarate aminotransferase (rxn00806), EC 2.6.1.42, 2.6.1.6, 2.6.1.67
   2-Oxoglutarate + L-Leucine <=> L-Glutamate + 4MOP  (cytosol)

3. L-Valine:2-oxoglutarate aminotransferase (rxn00903), EC 2.6.1.42, 2.6.1.6
   2-Oxoglutarate + L-Valine <=> L-Glutamate + 3-Methyl-2-oxobutanoate  (cytosol)

4. L-Isoleucine:2-oxoglutarate aminotransferase (rxn01575), EC 2.6.1.42
   2-Oxoglutarate + L-Isoleucine <=> L-Glutamate + 3MOP  (cytosol)

5. L-3-Amino-isobutanoate:2-oxoglutarate aminotransferase (rxn02926), EC 2.6.1.22
   2-Oxoglutarate + L-3-Amino-isobutyrate <=> L-Glutamate + 3-Oxo-2-methylpropanoate  (cytosol)

6. (S)-Methylmalonate semialdehyde:NAD+ oxidoreductase (rxn02729), EC 1.2.1.3
   H2O + NAD + 3-Oxo-2-methylpropanoate => NADH + 2 H+ + Methylmalonate  (cytosol)

7. Propanoyl-CoA:carbon-dioxide ligase (ADP-forming) (rxn01355), EC 6.4.1.3
   ATP + Propionyl-CoA + H2CO3 => ADP + Phosphate + H+ + D-methylmalonyl-CoA  (cytosol)